Carbon fixation in photosynthetic organisms in Gardnerella vaginalis
Subsystem of 2702.148 (emmamglass/bacterialvaginosis_interactions), a genome-scale metabolic model of Gardnerella vaginalis. It holds 3 reactions and 3 genes.
The model file names no subsystems; reactions are grouped by the subsystem or pathway that their identifiers have in BiGG, VMH, KEGG or MetaCyc, so a group may be only a fragment of its pathway.
Gene identifiers with a prefix, such as gva:HMPREF0424_0902, appear to be sequence matches in KEGG and can belong to other species.

- D-fructose-6-phosphate + Glyceraldehyde3-phosphate <=> D-Erythrose4-phosphate + D-Xylulose5-phosphate in the cytosol. Transketolase, Putative (EC 2.2.1.1), encoded by gva:HMPREF0424_0902.
- Glycerone-phosphate + D-Erythrose4-phosphate <=> Sedoheptulose 1,7-bisphosphate in the cytosol. Sedoheptulose 1,7-Bisphosphate D-Glyceraldehyde-3-Phosphate-Lyase (EC 4.1.2.-, 4.1.2.13), encoded by gva:HMPREF0424_0114.
- 6-O-phosphonato-beta-D-fructofuranose + Phosphate => H2O + Acetylphosphate + D-Erythrose4-phosphate in the cytosol. D-fructose-6-phosphate D-erythrose-4-phosphate-lyase (adding phosphate, acetyl-phosphate-forming) (EC 4.1.2.22), encoded by gvg:HMPREF0421_20576.